Phosphonate and phosphinate metabolism in Thiomonas intermedia (strain K12)
Subsystem of Path2Models BMID000000141524, a genome-scale metabolic model of Thiomonas intermedia (strain K12). It holds 2 reactions and 2 genes.
The model assigns no subsystems; reactions are grouped by the KEGG pathway of their KEGG reaction, so a group may be only a fragment of its pathway. Arrows are two-way because the pipeline did not curate directions.

1. acetyl-CoA:demethylphosphinothricin N-acetyltransferase, EC 2.3.1.-
   H(+) + CoA + N-acetyl demethylphosphinothricin <=> acetyl-CoA(4-) + demethyl-phosphinothricin  (intracellular)
   Genes: Tint_1024

2. R04249, EC 1.1.99.-
   (2-aminoethyl)phosphonic acid zwitterion <=> 1-hydroxy-2-aminoethylphosphonic acid  (intracellular)
   Genes: Tint_1571

Genes: Tint_1024, Tint_1571